A KEGG organism pathway
Organism: Corynebacterium glutamicum B253 (Prokaryotes > Bacteria > Actinomycetota > Corynebacterium)
The steps and any description are KEGG's general ones. This genome's genes are matched to them by orthology.

Reaction sequence 1
Step 1: Propanoyl-CoA => (S)-Methylmalonyl-CoA. ATP + Propanoyl-CoA + HCO3- <=> ADP + Orthophosphate + (S)-Methylmalonyl-CoA (R01859, EC 6.4.1.3). Catalysed by acetyl-CoA/propionyl-CoA/long-chain acyl-CoA carboxylase, biotin carboxylase, biotin carboxyl carrier protein: SB89_03695; propionyl-CoA/long-chain acyl-CoA carboxylase carboxyl transferase subunit: SB89_03735, SB89_03740; acyl-CoA carboxylase epsilon subunit: SB89_03730.
Step 2: (S)-Methylmalonyl-CoA <=> (R)-Methylmalonyl-CoA. (R)-Methylmalonyl-CoA <=> (S)-Methylmalonyl-CoA (R02765, EC 5.1.99.1). Catalysed by methylmalonyl-CoA/ethylmalonyl-CoA epimerase: SB89_06330.
Step 3: (R)-Methylmalonyl-CoA <=> Succinyl-CoA (R00833, EC 5.4.99.2). Catalysed by methylmalonyl-CoA mutase: SB89_07885, SB89_07890.

Further reactions
  3-Oxopropanoate => Acetyl-CoA. 3-Oxopropanoate + CoA + NAD+ <=> Acetyl-CoA + CO2 + NADH + H+ (R00705, EC 1.2.1.18, 1.2.1.27). Catalysed by malonate-semialdehyde dehydrogenase (acetylating) / methylmalonate-semialdehyde dehydrogenase: SB89_00825, SB89_02940.
  3-Oxopropanoate => Acetyl-CoA. 3-Oxopropanoate + CoA + NADP+ <=> Acetyl-CoA + CO2 + NADPH + H+ (R00706, EC 1.2.1.18). Catalysed by malonate-semialdehyde dehydrogenase (acetylating) / methylmalonate-semialdehyde dehydrogenase: SB89_00825, SB89_02940.
  Oxaloacetate + Propanoyl-CoA <=> 2-Methylcitrate. 2-Methylcitrate + CoA <=> Propanoyl-CoA + Oxaloacetate + H2O (R00931, EC 2.3.3.5). Catalysed by 2-methylcitrate synthase: SB89_03495, SB89_03675.
  2-Methylcitrate => (Z)-But-2-ene-1,2,3-tricarboxylate. 2-Methylcitrate <=> (Z)-But-2-ene-1,2,3-tricarboxylate + H2O (R04424, EC 4.2.1.79). Catalysed by 2-methylcitrate dehydratase: SB89_03485, SB89_03665.
  (2S,3R)-3-Hydroxybutane-1,2,3-tricarboxylate <=> Succinate. (2S,3R)-3-Hydroxybutane-1,2,3-tricarboxylate <=> Pyruvate + Succinate (R00409, EC 4.1.3.30). Catalysed by methylisocitrate lyase: SB89_03490, SB89_03670.
  Propanoyl phosphate <=> Propanoyl-CoA. Propanoyl-CoA + Orthophosphate <=> Propanoyl phosphate + CoA (R00921, EC 2.3.1.8). Catalysed by phosphate acetyltransferase: SB89_12980.
  Enzyme N6-(dihydrolipoyl)lysine => Enzyme N6-(lipoyl)lysine. Enzyme N6-(dihydrolipoyl)lysine + NAD+ <=> Enzyme N6-(lipoyl)lysine + NADH + H+ (R07618, EC 1.8.1.4). Catalysed by dihydrolipoyl dehydrogenase: SB89_02075.
  Propanoate <=> Propanoyl phosphate. ATP + Propanoate <=> ADP + Propanoyl phosphate (R01353, EC 2.7.2.1). Catalysed by acetate kinase: SB89_12975.
  Propenoyl-CoA => Propanoyl-CoA. Propanoyl-CoA + NADP+ <=> Propenoyl-CoA + NADPH + H+ (R00919, EC 1.3.1.-). Catalysed by acrylyl-CoA reductase (NADPH): SB89_11905.
  beta-Alanine <=> 3-Oxopropanoate. beta-Alanine + 2-Oxoglutarate <=> 3-Oxopropanoate + L-Glutamate (R00908, EC 2.6.1.19). Catalysed by 4-aminobutyrate aminotransferase / (S)-3-amino-2-methylpropionate transaminase / 5-aminovalerate transaminase: SB89_02645.
  Acetyl-CoA => Malonyl-CoA. ATP + Acetyl-CoA + HCO3- <=> ADP + Orthophosphate + Malonyl-CoA (R00742, EC 6.4.1.2). Catalysed by acetyl-CoA/propionyl-CoA/long-chain acyl-CoA carboxylase, biotin carboxylase, biotin carboxyl carrier protein: SB89_03695.
  (S)-Methylmalonate semialdehyde => Propanoyl-CoA. (S)-Methylmalonate semialdehyde + CoA + NAD+ <=> Propanoyl-CoA + CO2 + NADH + H+ (R00935, EC 1.2.1.27). Catalysed by malonate-semialdehyde dehydrogenase (acetylating) / methylmalonate-semialdehyde dehydrogenase: SB89_00825, SB89_02940.
  Succinate <=> Succinyl-CoA. ATP + Succinate + CoA <=> ADP + Orthophosphate + Succinyl-CoA (R00405, EC 6.2.1.5). Catalysed by succinyl-CoA synthetase alpha subunit: SB89_12045; succinyl-CoA synthetase beta subunit: SB89_12050.
  2-Hydroxybutanoic acid <=> 2-Oxobutanoate. 2-Hydroxybutanoic acid + NAD+ <=> 2-Oxobutanoate + NADH + H+ (R01000, EC 1.1.1.27). Catalysed by L-lactate dehydrogenase: ldh (SB89_13725).

The pathway described above: Propanoate metabolism - Corynebacterium glutamicum B253
KEGG pathway cgx00640
Class: Metabolism > Carbohydrate metabolism

Modules complete in this genome
  Propanoyl-CoA metabolism, propanoyl-CoA => succinyl-CoA (M00741)
  Methylcitrate cycle (M00982)
